One subsystem of Shewanella_baltica_S4_bc04_testmultiplegenomes (TheMEMOLab/SalmonMicrobialGenomeAtlas_SMGA), a genome-scale metabolic model of Shewanella baltica: 10 reactions and 21 genes.

- L-alanine + glyoxylate → Glycine + Pyruvate in the cytosol. Alanine glyoxylate aminotransferase (irreversible) (EC 2.6.1.44), encoded by Shewanella_baltica_S4_bc04__testmultiplegenomes.RAST.CDS.516.
- L-alanine + H2O + NAD+ ⇌ H+ + NADH + Ammonium + Pyruvate in the cytosol. Alanine dehydrogenase (EC 1.4.1.1), encoded by Shewanella_baltica_S4_bc04__testmultiplegenomes.RAST.CDS.2924.
- 2-methyl-3-oxopropanoate + L-alanine ⇌ (S)-3-aminoisobutyric acid + Pyruvate in the cytosol. ala-L[c]:3-oxopropanoate aminotransferase, encoded by Shewanella_baltica_S4_bc04__testmultiplegenomes.RAST.CDS.4359 or Shewanella_baltica_S4_bc04__testmultiplegenomes.RAST.CDS.4358.
- L-alanine ⇌ D-alanine in the cytosol. Alanine Racemase (EC 5.1.1.1), encoded by Shewanella_baltica_S4_bc04__testmultiplegenomes.RAST.CDS.4933.
- 2 D-alanine + ATP → ADP + D-Alanyl-D-alanine + H+ + phosphate in the cytosol. D-alanine--D-alanine ligase (EC 6.3.2.4), encoded by Shewanella_baltica_S4_bc04__testmultiplegenomes.RAST.CDS.3089.
- N(omega)-(L-Arginino)succinate ⇌ L-arginine + Fumarate in the cytosol. Argininosuccinate Lyase (EC 4.3.2.1), encoded by Shewanella_baltica_S4_bc04__testmultiplegenomes.RAST.CDS.405 or Shewanella_baltica_S4_bc04__testmultiplegenomes.RAST.CDS.406.
- L-aspartate + ATP + L-citrulline → AMP + N(omega)-(L-Arginino)succinate + H+ + Diphosphate in the cytosol. Argininosuccinate Synthase (EC 6.3.4.5), encoded by Shewanella_baltica_S4_bc04__testmultiplegenomes.RAST.CDS.403 or Shewanella_baltica_S4_bc04__testmultiplegenomes.RAST.CDS.404.
- L-aspartate + ATP + L-glutamine + H2O → AMP + L-asparagine + L-glutamate + H+ + Diphosphate in the cytosol. Asparagine Synthase (Glutamine-Hydrolysing) (EC 6.3.5.4), encoded by Shewanella_baltica_S4_bc04__testmultiplegenomes.RAST.CDS.3505.
- L-asparagine + H2O → L-aspartate + Ammonium in the cytosol. L-Asparagine Amidohydrolase / Cyanoamino Acid Metabolism / Nitrogen Metabolism Ec:3.5.1.1 Ec:3.5.1.38, encoded by Shewanella_baltica_S4_bc04__testmultiplegenomes.RAST.CDS.2810 or Shewanella_baltica_S4_bc04__testmultiplegenomes.RAST.CDS.2809.
- 2-Oxoglutarate + L-aspartate ⇌ L-glutamate + Oxaloacetate in the cytosol. Aspartate Transaminase (EC 2.6.1.1), encoded by (Shewanella_baltica_S4_bc04__testmultiplegenomes.RAST.CDS.2991 or Shewanella_baltica_S4_bc04__testmultiplegenomes.RAST.CDS.2992) or (Shewanella_baltica_S4_bc04__testmultiplegenomes.RAST.CDS.4584 or Shewanella_baltica_S4_bc04__testmultiplegenomes.RAST.CDS.2707 or Shewanella_baltica_S4_bc04__testmultiplegenomes.RAST.CDS.2992 or Shewanella_baltica_S4_bc04__testmultiplegenomes.RAST.CDS.4583 or Shewanella_baltica_S4_bc04__testmultiplegenomes.RAST.CDS.4585 or Shewanella_baltica_S4_bc04__testmultiplegenomes.RAST.CDS.2833 or Shewanella_baltica_S4_bc04__testmultiplegenomes.RAST.CDS.2706 or Shewanella_baltica_S4_bc04__testmultiplegenomes.RAST.CDS.2991).

Subsystem: Alanine and aspartate metabolism